One subsystem of Path2Models BMID000000140672, a genome-scale metabolic model of Truepera radiovictrix (strain DSM 17093 / CIP 108686 / LMG 22925 / RQ-24): 22 reactions and 20 genes.
The model assigns no subsystems; reactions are grouped by the KEGG pathway of their KEGG reaction, so a group may be only a fragment of its pathway. Arrows are two-way because the pipeline did not curate directions.

- H(+) + (6R)-5,10-methylenetetrahydrofolate + dUMP + NADPH <=> dTMP + NADP(+) + (6S)-5,6,7,8-tetrahydrofolate in the intracellular. 5,10-methylenetetrahydrofolate,NADPH:dUMP C-methyltransferase (EC 2.1.1.148), encoded by Trad_0036 or MetaCyc_GH4M_37_MONOMER.
- (6R)-5,10-methylenetetrahydrofolate + dUMP <=> dTMP + dihydrofolate(2-) in the intracellular. 5,10-Methylenetetrahydrofolate:dUMP C-methyltransferase (EC 2.1.1.45), no gene assigned.
- H(+) + dihydrofolate(2-) + NADPH <=> NADP(+) + (6S)-5,6,7,8-tetrahydrofolate in the intracellular. 5,6,7,8-tetrahydrofolate:NADP+ oxidoreductase (EC 1.5.1.3), no gene assigned.
- H(+) + (6R)-5,10-methylenetetrahydrofolate + NADPH <=> 5-methyltetrahydrofolate(2-) + NADP(+) in the intracellular. 5-methyltetrahydrofolate:NADP+ oxidoreductase (EC 1.5.1.20, 1.7.99.5), encoded by Trad_2518.
- L-methionine zwitterion + (6S)-5,6,7,8-tetrahydrofolate <=> homocysteine zwitterion + 5-methyltetrahydrofolate(2-) in the intracellular. 5-Methyltetrahydrofolate:L-homocysteine S-methyltransferase (EC 2.1.1.13, 2.1.1.14), encoded by Trad_2519 or MetaCyc_GH4M_2564_MONOMER.
- H(+) + NADH(2-) + (6R)-5,10-methylenetetrahydrofolate <=> 5-methyltetrahydrofolate(2-) + NAD(+) in the intracellular. 5-methyltetrahydrofolate:NAD+ oxidoreductase (EC 1.5.1.20), encoded by Trad_2518 or MetaCyc_GH4M_2563_MONOMER.
- 2 H(+) + 2 reduced ferredoxin + (6R)-5,10-methylenetetrahydrofolate <=> 2 oxidized ferredoxin + 5-methyltetrahydrofolate(2-) in the intracellular. 5-methyltetrahydrofolate:ferredoxin oxidoreductase (EC 1.5.7.1), encoded by Trad_2518 or MetaCyc_GH4M_2563_MONOMER.
- H(+) + 5-methyltetrahydrofolate(2-) + dimethyl sulfide <=> trimethylsulfonium + (6S)-5,6,7,8-tetrahydrofolate in the intracellular. Trimethylsulfonium:tetrahydrofolate N-methyltransferase (EC 2.1.1.19), no gene assigned.
- H(+) + N(2)-formyl-N(1)-(5-phospho-D-ribosyl)glycinamide(2-) + (6S)-5,6,7,8-tetrahydrofolate <=> 10-formyltetrahydrofolate(2-) + N(1)-(5-phospho-D-ribosyl)glycinamide(1-) in the intracellular. 10-Formyltetrahydrofolate:5'-phosphoribosylglycinamide formyltransferase (EC 2.1.2.2), encoded by Trad_2598 or Trad_0076 or MetaCyc_GH4M_2645_MONOMER.
- 10-formyltetrahydrofolate(2-) + 5-amino-1-(5-phospho-D-ribosyl)imidazole-4-carboxamide(2-) <=> 5-formamido-1-(5-phospho-D-ribosyl)imidazole-4-carboxamide(2-) + (6S)-5,6,7,8-tetrahydrofolate in the intracellular. 10-Formyltetrahydrofolate:5'-phosphoribosyl-5-amino-4-imidazolecarboxamide formyltransferase (EC 2.1.2.3), encoded by Trad_0076 or Trad_2598 or MetaCyc_GH4M_78_MONOMER.
- (6R)-5,10-methylenetetrahydrofolate + H2O + glycine <=> L-serine + (6S)-5,6,7,8-tetrahydrofolate in the intracellular. 5,10-Methylenetetrahydrofolate:glycine hydroxymethyltransferase (EC 2.1.2.1), encoded by Trad_0130 or Trad_1081 or MetaCyc_GH4M_137_MONOMER.
- NH4(+) + dihydrolipoylprotein + (6R)-5,10-methylenetetrahydrofolate <=> (6S)-5,6,7,8-tetrahydrofolate + S(8)-aminomethyldihydrolipoylprotein in the intracellular. S-aminomethyldihydrolipoylprotein:(6S)-tetrahydrofolate aminomethyltransferase (ammonia-forming) (EC 2.1.2.10), encoded by Trad_1081 or Trad_0130.
- H2O + 10-formyltetrahydrofolate(2-) <=> H(+) + formate + (6S)-5,6,7,8-tetrahydrofolate in the intracellular. 10-Formyltetrahydrofolate amidohydrolase (EC 3.5.1.10), encoded by Trad_0622 or MetaCyc_GH4M_639_MONOMER.
- ATP + formate + (6S)-5,6,7,8-tetrahydrofolate <=> 10-formyltetrahydrofolate(2-) + ADP + phosphate in the intracellular. Formate:tetrahydrofolate ligase (ADP-forming) (EC 3.5.4.9, 6.3.4.3), encoded by Trad_0076 or Trad_2598 or MetaCyc_GH4M_1141_MONOMER.
- H2O + (6R)-5,10-methenyltetrahydrofolate <=> H(+) + 10-formyltetrahydrofolate(2-) in the intracellular. 5,10-Methenyltetrahydrofolate 5-hydrolase (decyclizing) (EC 3.5.4.9, 6.3.4.3), encoded by Trad_1119 or MetaCyc_GH4M_1141_MONOMER.
- (6S)-5,6,7,8-tetrahydrofolate + N-formylmethionyl-tRNA(fMet) <=> 10-formyltetrahydrofolate(2-) + Met-tRNA(Met) in the intracellular. 10-Formyltetrahydrofolate:L-methionyl-tRNA N-formyltransferase (EC 2.1.2.9), encoded by Trad_1701.
- H2O + N(1)-(5-phospho-D-ribosyl)glycinamide(1-) + (6R)-5,10-methenyltetrahydrofolate <=> 2 H(+) + N(2)-formyl-N(1)-(5-phospho-D-ribosyl)glycinamide(2-) + (6S)-5,6,7,8-tetrahydrofolate in the intracellular. R04326 (EC 2.1.2.2), encoded by Trad_2598.
- D-alanine zwitterion + (6R)-5,10-methylenetetrahydrofolate + H2O <=> 2-methylserine zwitterion + (6S)-5,6,7,8-tetrahydrofolate in the intracellular. 5,10-Methylenetetrahydrofolate:D-alanine 2-hydroxymethyltransferase (EC 2.1.2.7), encoded by Trad_0130 or Trad_1081.
- (6R)-5,10-methylenetetrahydrofolate + NAD(+) <=> NADH(2-) + (6R)-5,10-methenyltetrahydrofolate in the intracellular. 5,10-methylenetetrahydrofolate:NAD+ oxidoreductase (EC 1.5.1.15, 1.5.1.5), encoded by Trad_1119 or MetaCyc_GH4M_1141_MONOMER.
- (6R)-5,10-methylenetetrahydrofolate + NADP(+) <=> (6R)-5,10-methenyltetrahydrofolate + NADPH in the intracellular. 5,10-methylenetetrahydrofolate:NADP+ oxidoreductase (EC 1.5.1.5), encoded by Trad_1119 or MetaCyc_GH4M_1141_MONOMER.
- H(+) + ATP + 5-Formyltetrahydrofolate <=> H(+) + (6R)-5,10-methenyltetrahydrofolate + ADP + phosphate in the intracellular. 5-Formyltetrahydrofolate cyclo-ligase (ADP-forming) (EC 6.3.3.2), encoded by Trad_0235 or Trad_0762.
- H2O + (6R)-5,10-methenyltetrahydrofolate <=> H(+) + 5-Formyltetrahydrofolate in the intracellular. S-Aminomethyldihydrolipoylprotein:(6S)-tetrahydrofolate aminomethyltransferase (ammonia-forming) (EC 2.1.2.10), encoded by Trad_1081.

Subsystem: One carbon pool by folate